Pathway: Metabolic pathways - Xenorhabdus bovienii CS03 (part 5 of 9)
KEGG pathway xbv01100
Organism: Xenorhabdus bovienii CS03 (Prokaryotes > Bacteria > Enterobacteria > Xenorhabdus)
Derived from the reference map by orthology, which does not show that the pathway is active here.

Cobalamin biosynthesis, anaerobic, uroporphyrinogen III => sirohydrochlorin => cobyrinate a,c-diamide (module M00924, partly present)
Step 6: Cobalt-precorrin 4 <=> Cobalt-precorrin 5A. Cobalt-precorrin 4 + S-Adenosyl-L-methionine <=> Cobalt-precorrin 5A + S-Adenosyl-L-homocysteine (R05810, EC 2.1.1.271). Catalysed by precorrin-4/cobalt-precorrin-4 C11-methyltransferase: cbiF (XBW1_1564).
Step 7: Cobalt-precorrin 5A <=> Cobalt-precorrin 5B. Cobalt-precorrin 5A + H2O <=> Cobalt-precorrin 5B + Acetaldehyde (R07772, EC 3.7.1.12). Catalysed by cobalt-precorrin 5A hydrolase: cbiG (XBW1_1565).
Step 8: Cobalt-precorrin 5B <=> Cobalt-precorrin 6. Cobalt-precorrin 5B + S-Adenosyl-L-methionine <=> Cobalt-precorrin 6 + S-Adenosyl-L-homocysteine (R07773, EC 2.1.1.195). Catalysed by cobalt-precorrin-5B (C1)-methyltransferase: cbiD (XBW1_1561).
Step 9: Cobalt-precorrin 6 <=> Cobalt-dihydro-precorrin 6. Cobalt-precorrin 6 + NADH + H+ <=> Cobalt-dihydro-precorrin 6 + NAD+ (R05812, EC 1.3.1.106). Catalysed by precorrin-6A/cobalt-precorrin-6A reductase: cbiJ (XBW1_1567).
Step 10: Cobalt-dihydro-precorrin 6 <=> Cobalt-precorrin 7. Cobalt-dihydro-precorrin 6 + S-Adenosyl-L-methionine <=> Cobalt-precorrin 7 + S-Adenosyl-L-homocysteine + CO2 (R07774, EC 2.1.1.196). Catalysed by cobalt-precorrin-6B (C15)-methyltransferase: cbiT (XBW1_1563).
Step 11: Cobalt-precorrin 7 <=> Cobalt-precorrin 8. Cobalt-precorrin 7 + S-Adenosyl-L-methionine <=> Cobalt-precorrin 8 + S-Adenosyl-L-homocysteine (R07775, EC 2.1.1.289). Catalysed by cobalt-precorrin-7 (C5)-methyltransferase: cbiE (XBW1_1562).
Step 12: Cobalt-precorrin 8 <=> Cobyrinate (R05814, EC 5.4.99.60). Catalysed by precorrin-8X/cobalt-precorrin-8 methylmutase: cbiC (XBW1_1560).
Step 13: Cobyrinate <=> Cob(II)yrinate a,c diamide. Cobyrinate + 2 L-Glutamine + 2 ATP + 2 H2O <=> Cob(II)yrinate a,c diamide + 2 L-Glutamate + 2 ADP + 2 Orthophosphate (R05815, EC 6.3.5.11). Catalysed by cobyrinic acid a,c-diamide synthase: XBW1_1558.

Reductive pentose phosphate cycle (Calvin cycle) (module M00165, partly present)
Step 1: CO2 + D-Ribulose 1,5-bisphosphate <=> 3-Phospho-D-glycerate. Reaction R00024. No gene is listed for this step.
Step 2: 3-Phospho-D-glycerate <=> 3-Phospho-D-glyceroyl phosphate. Reaction R01512 (pgk), as in step 4 of module M00003.
Step 3: 3-Phospho-D-glyceroyl phosphate <=> D-Glyceraldehyde 3-phosphate. Reaction R01061 (gapA), as in step 5 of module M00003.
Step 4: D-Glyceraldehyde 3-phosphate <=> Glycerone phosphate. Reaction R01015 (tpiA), as in step 6 of module M00003.
Step 5: D-Glyceraldehyde 3-phosphate + Glycerone phosphate <=> D-Fructose 1,6-bisphosphate. Reaction R01068 (fba, fbaB), as in step 7 of module M00003.
Step 6: D-Fructose 1,6-bisphosphate <=> D-Fructose 6-phosphate. Reaction R00762 (fbp), as in step 8 of module M00003.
Step 7: D-Fructose 6-phosphate + D-Glyceraldehyde 3-phosphate <=> D-Erythrose 4-phosphate + D-Xylulose 5-phosphate. Reaction R01067 (tktA), as in step 8 of module M00004.
Step 8: D-Erythrose 4-phosphate + Glycerone phosphate <=> Sedoheptulose 1,7-bisphosphate. Sedoheptulose 1,7-bisphosphate <=> Glycerone phosphate + D-Erythrose 4-phosphate (R01829, EC 4.1.2.13). Catalysed by fructose-bisphosphate aldolase, class II: fba; fructose-bisphosphate aldolase, class I: fbaB.
Step 9: From the product of step 7: D-Erythrose 4-phosphate + D-Fructose 6-phosphate <=> Sedoheptulose 7-phosphate + D-Glyceraldehyde 3-phosphate. Reaction R08575 (tal), as in step 7 of module M00004.
Step 10: From the product of step 8: Sedoheptulose 1,7-bisphosphate <=> Sedoheptulose 7-phosphate. Reaction R01845. No gene is listed for this step.
Step 11: Sedoheptulose 7-phosphate + D-Glyceraldehyde 3-phosphate <=> D-Ribose 5-phosphate + D-Xylulose 5-phosphate. Reaction R01641 (tktA), as in step 6 of module M00004.
Step 12: D-Ribose 5-phosphate <=> D-Ribulose 5-phosphate. Reaction R01056 (rpiA), as in step 5 of module M00004.
Step 13: From the product of step 11: D-Xylulose 5-phosphate <=> D-Ribulose 5-phosphate. Reaction R01529 (rpe), as in step 4 of module M00004.
Step 14: D-Ribulose 5-phosphate <=> D-Ribulose 1,5-bisphosphate. ATP + D-Ribulose 5-phosphate <=> ADP + D-Ribulose 1,5-bisphosphate (R01523, EC 2.7.1.19). Catalysed by phosphoribulokinase: prkB (XBW1_0375).

Glycolysis (Embden-Meyerhof pathway), glucose => pyruvate (module M00001, partly present)
Step 1: alpha-D-Glucose <=> alpha-D-Glucose 6-phosphate. Reaction R01786 or R02189 or R09085. No gene is listed for this step.
Step 2: alpha-D-Glucose 6-phosphate <=> D-Fructose 6-phosphate. Reaction R13199 (pgi), as in step 9 of module M00004.
Step 3: D-Fructose 6-phosphate <=> D-Fructose 1,6-bisphosphate. ATP + D-Fructose 6-phosphate <=> ADP + D-Fructose 1,6-bisphosphate (R00756, EC 2.7.1.11). Catalysed by 6-phosphofructokinase 1: pfkA (XBW1_4649).
Step 4: D-Fructose 1,6-bisphosphate <=> Glycerone phosphate + D-Glyceraldehyde 3-phosphate. Reaction R01068 (fba, fbaB), as in step 7 of module M00003.
Step 5: Glycerone phosphate <=> D-Glyceraldehyde 3-phosphate. Reaction R01015 (tpiA), as in step 6 of module M00003.
Step 6: D-Glyceraldehyde 3-phosphate <=> 3-Phospho-D-glyceroyl phosphate. Reaction R01061 (gapA), as in step 5 of module M00003.
Step 7: 3-Phospho-D-glyceroyl phosphate <=> 3-Phospho-D-glycerate. Reaction R01512 (pgk), as in step 4 of module M00003.
Step 8: 3-Phospho-D-glycerate <=> 2-Phospho-D-glycerate. Reaction R01518 (gpmA, gpmB), as in step 3 of module M00003.
Step 9: 2-Phospho-D-glycerate <=> Phosphoenolpyruvate. Reaction R00658 (eno), as in step 2 of module M00003.
Step 10: Phosphoenolpyruvate <=> Pyruvate. ATP + Pyruvate <=> ADP + Phosphoenolpyruvate (R00200, EC 2.7.1.40). Catalysed by pyruvate kinase: pykA (XBW1_1952), pykF (XBW1_2986).

Menaquinone biosynthesis, chorismate (+ polyprenyl-PP) => menaquinol (module M00116, partly present)
Step 1: Chorismate <=> Isochorismate (R01717, EC 5.4.4.2). Catalysed by isochorismate synthase: entC (XBW1_1504).
Step 2: Isochorismate <=> 2-Succinyl-5-enolpyruvyl-6-hydroxy-3-cyclohexene-1-carboxylate. Isochorismate + 2-Oxoglutarate <=> 2-Succinyl-5-enolpyruvyl-6-hydroxy-3-cyclohexene-1-carboxylate + CO2 (R08165, EC 2.2.1.9). Catalysed by 2-succinyl-5-enolpyruvyl-6-hydroxy-3-cyclohexene-1-carboxylate synthase: menD (XBW1_2775).
Step 3: 2-Succinyl-5-enolpyruvyl-6-hydroxy-3-cyclohexene-1-carboxylate <=> (1R,6R)-6-Hydroxy-2-succinylcyclohexa-2,4-diene-1-carboxylate. 2-Succinyl-5-enolpyruvyl-6-hydroxy-3-cyclohexene-1-carboxylate <=> (1R,6R)-6-Hydroxy-2-succinylcyclohexa-2,4-diene-1-carboxylate + Pyruvate (R08166, EC 4.2.99.20). Catalysed by 2-succinyl-6-hydroxy-2,4-cyclohexadiene-1-carboxylate synthase: menH (XBW1_2774).
Step 4: (1R,6R)-6-Hydroxy-2-succinylcyclohexa-2,4-diene-1-carboxylate <=> 2-Succinylbenzoate. 2-Succinylbenzoate + H2O <=> (1R,6R)-6-Hydroxy-2-succinylcyclohexa-2,4-diene-1-carboxylate (R04031, EC 4.2.1.113). Catalysed by o-succinylbenzoate synthase: menC (XBW1_2772).
Step 5: 2-Succinylbenzoate <=> 2-Succinylbenzoyl-CoA. ATP + 2-Succinylbenzoate + CoA <=> AMP + Diphosphate + 2-Succinylbenzoyl-CoA (R04030, EC 6.2.1.26). Catalysed by o-succinylbenzoate---CoA ligase: menE (XBW1_2771).
Step 6: 2-Succinylbenzoyl-CoA <=> 1,4-Dihydroxy-2-naphthoyl-CoA. 2-Succinylbenzoyl-CoA <=> 1,4-Dihydroxy-2-naphthoyl-CoA + H2O (R07263, EC 4.1.3.36). Catalysed by naphthoate synthase: menB (XBW1_2773).
Step 7: 1,4-Dihydroxy-2-naphthoyl-CoA <=> 1,4-Dihydroxy-2-naphthoate. 1,4-Dihydroxy-2-naphthoyl-CoA + H2O <=> 1,4-Dihydroxy-2-naphthoate + CoA (R07262, EC 3.1.2.28). Catalysed by 1,4-dihydroxy-2-naphthoyl-CoA hydrolase: ydiI (XBW1_2989).
Step 8: 1,4-Dihydroxy-2-naphthoate + all-trans-Polyprenyl diphosphate <=> Demethylmenaquinol. all-trans-Polyprenyl diphosphate + 1,4-Dihydroxy-2-naphthoate <=> Demethylmenaquinol + Diphosphate + CO2 (R10757, EC 2.5.1.74). Catalysed by 1,4-dihydroxy-2-naphthoate polyprenyltransferase: menA (XBW1_4637).
Step 9: Demethylmenaquinol <=> Menaquinol. Demethylmenaquinol + S-Adenosyl-L-methionine <=> Menaquinol + S-Adenosyl-L-homocysteine (R09736, EC 2.1.1.163). Catalysed by demethylmenaquinone methyltransferase / 2-methoxy-6-polyprenyl-1,4-benzoquinol methylase: ubiE.

Lysine biosynthesis, succinyl-DAP pathway, aspartate => lysine (module M00016, partly present)
Step 1: L-Aspartate <=> 4-Phospho-L-aspartate. Reaction R00480 (lysC, thrA, metL), as in step 1 of module M00017.
Step 2: 4-Phospho-L-aspartate <=> L-Aspartate 4-semialdehyde. Reaction R02291 (asd), as in step 2 of module M00017.
Step 3: L-Aspartate 4-semialdehyde <=> (2S,4S)-4-Hydroxy-2,3,4,5-tetrahydrodipicolinate. L-Aspartate 4-semialdehyde + Pyruvate <=> (2S,4S)-4-Hydroxy-2,3,4,5-tetrahydrodipicolinate + H2O (R10147, EC 4.3.3.7). Catalysed by 4-hydroxy-tetrahydrodipicolinate synthase: dapA (XBW1_2394).
Step 4: (2S,4S)-4-Hydroxy-2,3,4,5-tetrahydrodipicolinate <=> 2,3,4,5-Tetrahydrodipicolinate. 2,3,4,5-Tetrahydrodipicolinate + NAD+ + H2O <=> (2S,4S)-4-Hydroxy-2,3,4,5-tetrahydrodipicolinate + NADH + H+ (R04198, EC 1.17.1.8). Catalysed by 4-hydroxy-tetrahydrodipicolinate reductase: dapB (XBW1_1044). Alternatively: 2,3,4,5-Tetrahydrodipicolinate + NADP+ + H2O <=> (2S,4S)-4-Hydroxy-2,3,4,5-tetrahydrodipicolinate + NADPH + H+ (R04199, EC 1.17.1.8). Catalysed by 4-hydroxy-tetrahydrodipicolinate reductase: dapB.
Step 5: 2,3,4,5-Tetrahydrodipicolinate <=> N-Succinyl-2-L-amino-6-oxoheptanedioate. Succinyl-CoA + 2,3,4,5-Tetrahydrodipicolinate + H2O <=> CoA + N-Succinyl-2-L-amino-6-oxoheptanedioate (R04365, EC 2.3.1.117). Catalysed by 2,3,4,5-tetrahydropyridine-2,6-dicarboxylate N-succinyltransferase: dapD (XBW1_4175).
Step 6: N-Succinyl-2-L-amino-6-oxoheptanedioate <=> N-Succinyl-LL-2,6-diaminoheptanedioate. Reaction R04475. No gene is listed for this step.
Step 7: N-Succinyl-LL-2,6-diaminoheptanedioate <=> LL-2,6-Diaminoheptanedioate. N-Succinyl-LL-2,6-diaminoheptanedioate + H2O <=> Succinate + LL-2,6-Diaminoheptanedioate (R02734, EC 3.5.1.18). Catalysed by succinyl-diaminopimelate desuccinylase: dapE (XBW1_2385).
Step 8: LL-2,6-Diaminoheptanedioate <=> meso-2,6-Diaminoheptanedioate (R02735, EC 5.1.1.7). Catalysed by diaminopimelate epimerase: dapF (XBW1_4508).
Step 9: meso-2,6-Diaminoheptanedioate <=> L-Lysine. meso-2,6-Diaminoheptanedioate <=> L-Lysine + CO2 (R00451, EC 4.1.1.20). Catalysed by diaminopimelate decarboxylase: lysA (XBW1_3681).

Reductive citrate cycle (Arnon-Buchanan cycle) (module M00173, partly present)
Step 1: Acetyl-CoA <=> Pyruvate. Reaction R01196 or R10866. No gene is listed for this step.
Step 2: Pyruvate <=> Phosphoenolpyruvate. ATP + Pyruvate + H2O <=> AMP + Phosphoenolpyruvate + Orthophosphate (R00199, EC 2.7.9.2). Catalysed by pyruvate, water dikinase: ppsA (XBW1_2993).
Step 3: Phosphoenolpyruvate <=> Oxaloacetate. Orthophosphate + Oxaloacetate <=> H2O + Phosphoenolpyruvate + CO2 (R00345, EC 4.1.1.31). Catalysed by phosphoenolpyruvate carboxylase: ppc (XBW1_4627).
Step 4: Oxaloacetate <=> (S)-Malate. Reaction R00342 (mdh), as in step 10 of module M00009.
Step 5: (S)-Malate <=> Fumarate. Reaction R01082 (fumC), as in step 9 of module M00009.
Step 6: Fumarate <=> Succinate. Reaction R02164 (sdhA, sdhB, sdhC, sdhD, frdA, frdB, frdC, frdD), as in step 8 of module M00009.
Step 7: Succinate <=> Succinyl-CoA. Reaction R00405 (sucD, sucC), as in step 7 of module M00009.
Step 8: Succinyl-CoA <=> 2-Oxoglutarate. Reaction R01197. No gene is listed for this step.
Step 9: 2-Oxoglutarate <=> Isocitrate. Reaction R00267 (icd), as in step 3 of module M00009.
Step 10: Isocitrate <=> cis-Aconitate. Reaction R01900 (acnA, acnB), as in step 2 of module M00009.
Step 11: cis-Aconitate <=> Citrate. Reaction R01325 (acnA, acnB), as in step 2 of module M00009.
Step 12: Citrate <=> (3S)-Citryl-CoA. Reaction R01322. No gene is listed for this step.
Step 13: (3S)-Citryl-CoA <=> Oxaloacetate + Acetyl-CoA. Reaction R00354. No gene is listed for this step.

C5 isoprenoid biosynthesis, non-mevalonate pathway (module M00096, partly present)
Step 1: D-Glyceraldehyde 3-phosphate + Pyruvate <=> 1-Deoxy-D-xylulose 5-phosphate. Pyruvate + D-Glyceraldehyde 3-phosphate <=> 1-Deoxy-D-xylulose 5-phosphate + CO2 (R05636, EC 2.2.1.7). Catalysed by 1-deoxy-D-xylulose-5-phosphate synthase: dxs (XBW1_0962).
Step 2: 1-Deoxy-D-xylulose 5-phosphate <=> 2-C-Methyl-D-erythritol 4-phosphate. 2-C-Methyl-D-erythritol 4-phosphate + NADP+ <=> 1-Deoxy-D-xylulose 5-phosphate + NADPH + H+ (R05688, EC 1.1.1.267). Catalysed by 1-deoxy-D-xylulose-5-phosphate reductoisomerase: dxr (XBW1_4168).
Step 3: 2-C-Methyl-D-erythritol 4-phosphate <=> 4-(Cytidine 5'-diphospho)-2-C-methyl-D-erythritol. 2-C-Methyl-D-erythritol 4-phosphate + CTP <=> 4-(Cytidine 5'-diphospho)-2-C-methyl-D-erythritol + Diphosphate (R05633, EC 2.7.7.60). Catalysed by 2-C-methyl-D-erythritol 4-phosphate cytidylyltransferase: ispD (XBW1_4043).
Step 4: 4-(Cytidine 5'-diphospho)-2-C-methyl-D-erythritol <=> 2-Phospho-4-(cytidine 5'-diphospho)-2-C-methyl-D-erythritol. 4-(Cytidine 5'-diphospho)-2-C-methyl-D-erythritol + ATP <=> 2-Phospho-4-(cytidine 5'-diphospho)-2-C-methyl-D-erythritol + ADP (R05634, EC 2.7.1.148). Catalysed by 4-diphosphocytidyl-2-C-methyl-D-erythritol kinase: ispE (XBW1_1908).
Step 5: 2-Phospho-4-(cytidine 5'-diphospho)-2-C-methyl-D-erythritol <=> 2-C-Methyl-D-erythritol 2,4-cyclodiphosphate. 2-Phospho-4-(cytidine 5'-diphospho)-2-C-methyl-D-erythritol <=> 2-C-Methyl-D-erythritol 2,4-cyclodiphosphate + CMP (R05637, EC 4.6.1.12). Catalysed by 2-C-methyl-D-erythritol 2,4-cyclodiphosphate synthase: ispF (XBW1_4042).
Step 6: 2-C-Methyl-D-erythritol 2,4-cyclodiphosphate <=> 1-Hydroxy-2-methyl-2-butenyl 4-diphosphate. 2-C-Methyl-D-erythritol 2,4-cyclodiphosphate + 2 Reduced ferredoxin <=> 1-Hydroxy-2-methyl-2-butenyl 4-diphosphate + H2O + 2 Oxidized ferredoxin (R08689, EC 1.17.7.1). Catalysed by (E)-4-hydroxy-3-methylbut-2-enyl-diphosphate synthase: ispG (XBW1_1795). Alternatively: 1-Hydroxy-2-methyl-2-butenyl 4-diphosphate + H2O + Oxidized flavodoxin <=> 2-C-Methyl-D-erythritol 2,4-cyclodiphosphate + Reduced flavodoxin (R10859, EC 1.17.7.3). Catalysed by (E)-4-hydroxy-3-methylbut-2-enyl-diphosphate synthase: ispG.
Step 7: 1-Hydroxy-2-methyl-2-butenyl 4-diphosphate <=> Isopentenyl diphosphate. 1-Hydroxy-2-methyl-2-butenyl 4-diphosphate + 2 Reduced ferredoxin + 2 H+ <=> Isopentenyl diphosphate + 2 Oxidized ferredoxin + H2O (R05884, EC 1.17.7.4). Catalysed by 4-hydroxy-3-methylbut-2-en-1-yl diphosphate reductase: ispH (XBW1_1059).
Step 8: Isopentenyl diphosphate <=> Dimethylallyl diphosphate. Reaction R01123. No gene is listed for this step.

Cobalamin biosynthesis, aerobic, uroporphyrinogen III => precorrin 2 => cobyrinate a,c-diamide (module M00925, partly present)
Step 1: Uroporphyrinogen III <=> Precorrin 2. Reaction R03194 (cysG, XBW1_1557, hemX), as in step 6 of module M00846.
Step 2: Precorrin 2 <=> Precorrin 3A. S-Adenosyl-L-methionine + Precorrin 2 <=> S-Adenosyl-L-homocysteine + Precorrin 3A + H+ (R03948, EC 2.1.1.130). Catalysed by precorrin-2/cobalt-factor-2 C20-methyltransferase: cbiL.
Step 3: Precorrin 3A <=> Precorrin 3B. Reaction R05217. No gene is listed for this step.
Step 4: Precorrin 3B <=> Precorrin 4. S-Adenosyl-L-methionine + Precorrin 3B <=> S-Adenosyl-L-homocysteine + Precorrin 4 (R05180, EC 2.1.1.131). Catalysed by precorrin-3B C17-methyltransferase / cobalt-factor III methyltransferase: cbiH.
Step 5: Precorrin 4 <=> Precorrin 5. S-Adenosyl-L-methionine + Precorrin 4 <=> S-Adenosyl-L-homocysteine + Precorrin 5 (R05181, EC 2.1.1.133). Catalysed by precorrin-4/cobalt-precorrin-4 C11-methyltransferase: cbiF.
Step 6: Precorrin 5 <=> Precorrin 6X. Reaction R05219. No gene is listed for this step.
Step 7: Precorrin 6X <=> Precorrin 6Y. Precorrin 6Y + NADP+ <=> Precorrin 6X + NADPH + H+ (R05150, EC 1.3.1.54). Catalysed by precorrin-6A/cobalt-precorrin-6A reductase: cbiJ.
Step 8: Precorrin 6Y <=> Precorrin 8X. Reaction R05149. No gene is listed for this step.
Step 9: Precorrin 8X <=> Hydrogenobyrinate (R05177, EC 5.4.99.61). Catalysed by precorrin-8X/cobalt-precorrin-8 methylmutase: cbiC.
Step 10: Hydrogenobyrinate <=> Hydrogenobyrinate a,c diamide. Hydrogenobyrinate + 2 L-Glutamine + 2 ATP + 2 H2O <=> Hydrogenobyrinate a,c diamide + 2 Orthophosphate + 2 L-Glutamate + 2 ADP (R05224, EC 6.3.5.9). Catalysed by cobyrinic acid a,c-diamide synthase: XBW1_1558.
Step 11: Hydrogenobyrinate a,c diamide <=> Cob(II)yrinate a,c diamide. Reaction R05227. No gene is listed for this step.

Arginine biosynthesis, glutamate => acetylcitrulline => arginine (module M00845, partly present)
Step 1: L-Glutamate <=> N-Acetyl-L-glutamate. Acetyl-CoA + L-Glutamate <=> CoA + N-Acetyl-L-glutamate (R00259, EC 2.3.1.1). Catalysed by amino-acid N-acetyltransferase: argA (XBW1_4205).
Step 2: N-Acetyl-L-glutamate <=> N-Acetyl-L-glutamate 5-phosphate. ATP + N-Acetyl-L-glutamate <=> ADP + N-Acetyl-L-glutamate 5-phosphate (R02649, EC 2.7.2.8). Catalysed by acetylglutamate kinase: argB (XBW1_4620).
Step 3: N-Acetyl-L-glutamate 5-phosphate <=> N-Acetyl-L-glutamate 5-semialdehyde. N-Acetyl-L-glutamate 5-semialdehyde + Orthophosphate + NADP+ <=> N-Acetyl-L-glutamate 5-phosphate + NADPH + H+ (R03443, EC 1.2.1.38). Catalysed by N-acetyl-gamma-glutamyl-phosphate reductase: argC (XBW1_4621).
Step 4: N-Acetyl-L-glutamate 5-semialdehyde <=> N-Acetylornithine. Reaction R02283. No gene is listed for this step.
Step 5: N-Acetylornithine + Carbamoyl phosphate <=> N-Acetyl-L-citrulline. Reaction R07245. No gene is listed for this step.
Step 6: N-Acetyl-L-citrulline <=> L-Citrulline. N-Acetyl-L-citrulline + H2O <=> Acetate + L-Citrulline (R09107, EC 3.5.1.16). Catalysed by acetylornithine deacetylase: argE (XBW1_4622).
Step 7: L-Citrulline + L-Aspartate <=> N-(L-Arginino)succinate. Reaction R01954 (argG), as in step 2 of module M00844.
Step 8: N-(L-Arginino)succinate <=> L-Arginine + Fumarate. Reaction R01086 (argH), as in step 3 of module M00844.

Methylcitrate cycle (module M00982, partly present)
Step 1: Oxaloacetate + Propanoyl-CoA <=> 2-Methylcitrate. 2-Methylcitrate + CoA <=> Propanoyl-CoA + Oxaloacetate + H2O (R00931, EC 2.3.3.5). Catalysed by 2-methylcitrate synthase: prpC, XBW1_3728.
Step 2: 2-Methylcitrate <=> 2-Methyl-trans-aconitate. Reaction R11263. No gene is listed for this step.
Step 3: 2-Methyl-trans-aconitate <=> (Z)-But-2-ene-1,2,3-tricarboxylate. Reaction R11264. No gene is listed for this step.
Step 4: (Z)-But-2-ene-1,2,3-tricarboxylate <=> (2S,3R)-3-Hydroxybutane-1,2,3-tricarboxylate. (2S,3R)-3-Hydroxybutane-1,2,3-tricarboxylate <=> (Z)-But-2-ene-1,2,3-tricarboxylate + H2O (R04425, EC 4.2.1.99). Catalysed by aconitate hydratase 2 / 2-methylisocitrate dehydratase: acnB; aconitate hydratase A / 2-methylisocitrate dehydratase: acnA.
Step 5: (2S,3R)-3-Hydroxybutane-1,2,3-tricarboxylate <=> Succinate. (2S,3R)-3-Hydroxybutane-1,2,3-tricarboxylate <=> Pyruvate + Succinate (R00409, EC 4.1.3.30). Catalysed by isocitrate/methylisocitrate lyase: aceA; methylisocitrate lyase: prpB (XBW1_1632).
Step 6: Succinate <=> Fumarate. Reaction R02164 (sdhA, sdhB, sdhC, sdhD, frdA, frdB, frdC, frdD), as in step 8 of module M00009.
Step 7: Fumarate <=> (S)-Malate. Reaction R01082 (fumC), as in step 9 of module M00009.
Step 8: (S)-Malate <=> Oxaloacetate. Reaction R00342 (mdh), as in step 10 of module M00009.

Cysteine biosynthesis, methionine => cysteine (module M00609, partly present)
Step 1: L-Methionine <=> S-Adenosyl-L-methionine. Orthophosphate + Diphosphate + S-Adenosyl-L-methionine <=> ATP + L-Methionine + H2O (R00177, EC 2.5.1.6). Catalysed by S-adenosylmethionine synthetase: metK (XBW1_3947).
Step 2: S-Adenosyl-L-methionine <=> S-Adenosyl-L-homocysteine. Reaction R10404. No gene is listed for this step.
Step 3: S-Adenosyl-L-homocysteine <=> S-Ribosyl-L-homocysteine. S-Adenosyl-L-homocysteine + H2O <=> S-Ribosyl-L-homocysteine + Adenine (R00194, EC 3.2.2.9). Catalysed by adenosylhomocysteine nucleosidase: mtnN (XBW1_3963).
Step 4: S-Ribosyl-L-homocysteine <=> L-Homocysteine. S-Ribosyl-L-homocysteine <=> (S)-4,5-Dihydroxypentane-2,3-dione + L-Homocysteine (R01291, EC 4.4.1.21). Catalysed by S-ribosylhomocysteine lyase: luxS (XBW1_3642).
Step 5: L-Homocysteine <=> L-Cystathionine. Reaction R10305. No gene is listed for this step.
Step 6: L-Cystathionine <=> L-Cysteine. Reaction R01001 (metC), as in step 2 of module M00338.

Adenine ribonucleotide degradation, AMP => Urate (module M00958, partly present)
Step 1: AMP <=> IMP. Reaction R00181. No gene is listed for this step.
Step 2: IMP <=> Inosine. IMP + H2O <=> Inosine + Orthophosphate (R01126, EC 3.1.3.5). Catalysed by 5'-nucleotidase: XBW1_0999; 5'/3'-nucleotidase: surE (XBW1_4040); 5'-nucleotidase / UDP-sugar diphosphatase: ushA (XBW1_0901).
Step 3: From the substrate of step 1: AMP <=> Adenosine. AMP + H2O <=> Adenosine + Orthophosphate (R00183, EC 3.1.3.5). Catalysed by 5'-nucleotidase: XBW1_0999; 5'/3'-nucleotidase: surE; 5'-nucleotidase / UDP-sugar diphosphatase: ushA.
Step 4: Adenosine <=> Inosine. Adenosine + H2O <=> Inosine + Ammonia (R01560, EC 3.5.4.4). Catalysed by adenosine deaminase: add (XBW1_2062); purine-nucleoside/S-methyl-5'-thioadenosine phosphorylase / adenosine deaminase: XBW1_3626.
Step 5: Inosine <=> Hypoxanthine. Inosine + Orthophosphate <=> Hypoxanthine + alpha-D-Ribose 1-phosphate (R01863, EC 2.4.2.1). Catalysed by purine-nucleoside phosphorylase: punA (XBW1_4302); purine-nucleoside phosphorylase: deoD (XBW1_1121); purine-nucleoside/S-methyl-5'-thioadenosine phosphorylase / adenosine deaminase: XBW1_3626.
Step 6: Hypoxanthine <=> Xanthine. Reaction R01768 or R01769. No gene is listed for this step.
Step 7: Xanthine <=> Urate. Reaction R02103 or R02107. No gene is listed for this step.

GABA (gamma-Aminobutyrate) shunt (module M00027, partly present)
Step 1: L-Glutamate <=> 4-Aminobutanoate. Reaction R00261. No gene is listed for this step.
Step 2: 4-Aminobutanoate <=> Succinate semialdehyde. 4-Aminobutanoate + 2-Oxoglutarate <=> Succinate semialdehyde + L-Glutamate (R01648, EC 2.6.1.19). Catalysed by 4-aminobutyrate aminotransferase: puuE (XBW1_0100).
Step 3: Succinate semialdehyde <=> Succinate. Succinate semialdehyde + NAD+ + H2O <=> Succinate + NADH + H+ (R00713, EC 1.2.1.16). Catalysed by succinate-semialdehyde dehydrogenase / glutarate-semialdehyde dehydrogenase: gabD (XBW1_1474). Alternatively: Succinate semialdehyde + NADP+ + H2O <=> Succinate + NADPH + H+ (R00714, EC 1.2.1.16, 1.2.1.79). Catalysed by succinate-semialdehyde dehydrogenase / glutarate-semialdehyde dehydrogenase: gabD.

C1-unit interconversion, prokaryotes (module M00140, partly present)
Step 1: Tetrahydrofolate <=> 5,10-Methylenetetrahydrofolate. 5,10-Methylenetetrahydrofolate + Glycine + H2O <=> Tetrahydrofolate + L-Serine (R00945, EC 2.1.2.1). Catalysed by glycine hydroxymethyltransferase: glyA (XBW1_1771).
Step 2: 5,10-Methylenetetrahydrofolate <=> 5,10-Methenyltetrahydrofolate. 5,10-Methylenetetrahydrofolate + NADP+ <=> 5,10-Methenyltetrahydrofolate + NADPH (R01220, EC 1.5.1.5). Catalysed by methylenetetrahydrofolate dehydrogenase (NADP+) / methenyltetrahydrofolate cyclohydrolase: folD (XBW1_0876).
Step 3: 5,10-Methenyltetrahydrofolate <=> 10-Formyltetrahydrofolate. 5,10-Methenyltetrahydrofolate + H2O <=> 10-Formyltetrahydrofolate + H+ (R01655, EC 3.5.4.9). Catalysed by methylenetetrahydrofolate dehydrogenase (NADP+) / methenyltetrahydrofolate cyclohydrolase: folD.
Step 4: 10-Formyltetrahydrofolate <=> Tetrahydrofolate. Reaction R00943. No gene is listed for this step.

Isoleucine biosynthesis, pyruvate => 2-oxobutanoate (module M00535, partly present)
Step 1: Pyruvate <=> (R)-2-Methylmalate. Reaction R07399. No gene is listed for this step.
Step 2: (R)-2-Methylmalate <=> 2-Methylmaleate. (R)-2-Methylmalate <=> 2-Methylmaleate + H2O (R03896, EC 4.2.1.35). Catalysed by 3-isopropylmalate/(R)-2-methylmalate dehydratase large subunit: IIL; 3-isopropylmalate/(R)-2-methylmalate dehydratase small subunit: leuD.
Step 3: 2-Methylmaleate <=> D-erythro-3-Methylmalate. 2-Methylmaleate + H2O <=> D-erythro-3-Methylmalate (R03898, EC 4.2.1.35). Catalysed by 3-isopropylmalate/(R)-2-methylmalate dehydratase large subunit: IIL; 3-isopropylmalate/(R)-2-methylmalate dehydratase small subunit: leuD.
Step 4: D-erythro-3-Methylmalate <=> 2-Oxobutanoate. 2-Oxobutanoate + CO2 + NADH + H+ <=> D-erythro-3-Methylmalate + NAD+ (R00994, EC 1.1.1.85). Catalysed by 3-isopropylmalate dehydrogenase: leuB.

Thiamine salvage pathway, HMP/HET => TMP (module M00899, partly present)
Step 1: 5-(2-Hydroxyethyl)-4-methylthiazole <=> 4-Methyl-5-(2-phosphooxyethyl)thiazole. Reaction R04448. No gene is listed for this step.
Step 2: New starting compound: 4-Amino-5-hydroxymethyl-2-methylpyrimidine <=> 4-Amino-2-methyl-5-(phosphooxymethyl)pyrimidine. ATP + 4-Amino-5-hydroxymethyl-2-methylpyrimidine <=> ADP + 4-Amino-2-methyl-5-(phosphooxymethyl)pyrimidine (R03471, EC 2.7.1.49). Catalysed by hydroxymethylpyrimidine/phosphomethylpyrimidine kinase: thiD.
Step 3: 4-Amino-2-methyl-5-(phosphooxymethyl)pyrimidine <=> 4-Amino-5-hydroxymethyl-2-methylpyrimidine diphosphate. Reaction R04509 (thiD), as in step 7 of module M00127.
Step 4: 4-Amino-5-hydroxymethyl-2-methylpyrimidine diphosphate + 4-Methyl-5-(2-phosphooxyethyl)thiazole <=> Thiamin monophosphate. 4-Amino-5-hydroxymethyl-2-methylpyrimidine diphosphate + 4-Methyl-5-(2-phosphooxyethyl)thiazole <=> Diphosphate + Thiamin monophosphate (R03223, EC 2.5.1.3). Catalysed by thiamine-phosphate pyrophosphorylase: thiE.

Dimethylsulfoniopropionate (DMSP) degradation, cleavage pathway, DMSP => acetyl-CoA (module M00991, partly present)
Step 1: S,S-Dimethyl-beta-propiothetin <=> Dimethyl sulfide + 3-Hydroxypropanoate. Reaction R13452. No gene is listed for this step.
Step 2: 3-Hydroxypropanoate <=> 3-Oxopropanoate (R13457). Catalysed by 3-hydroxypropionate dehydrogenase: XBW1_0077.
Step 3: 3-Oxopropanoate <=> Acetyl-CoA. 3-Oxopropanoate + CoA + NAD+ <=> Acetyl-CoA + CO2 + NADH + H+ (R00705, EC 1.2.1.18, 1.2.1.27). Catalysed by malonate-semialdehyde dehydrogenase (acetylating) / methylmalonate-semialdehyde dehydrogenase: iolA (XBW1_0078). Alternatively: 3-Oxopropanoate + CoA + NADP+ <=> Acetyl-CoA + CO2 + NADPH + H+ (R00706, EC 1.2.1.18). Catalysed by malonate-semialdehyde dehydrogenase (acetylating) / methylmalonate-semialdehyde dehydrogenase: iolA.

C10-C20 isoprenoid biosynthesis, bacteria (module M00364, partly present)
Step 1: Dimethylallyl diphosphate + Isopentenyl diphosphate <=> Geranyl diphosphate. Dimethylallyl diphosphate + Isopentenyl diphosphate <=> Diphosphate + Geranyl diphosphate (R01658, EC 2.5.1.1). Catalysed by farnesyl diphosphate synthase: ispA (XBW1_0961).
Step 2: Geranyl diphosphate + Isopentenyl diphosphate <=> trans,trans-Farnesyl diphosphate. Geranyl diphosphate + Isopentenyl diphosphate <=> Diphosphate + trans,trans-Farnesyl diphosphate (R02003, EC 2.5.1.10). Catalysed by farnesyl diphosphate synthase: ispA.
Step 3: trans,trans-Farnesyl diphosphate + Isopentenyl diphosphate <=> Geranylgeranyl diphosphate. Reaction R02061. No gene is listed for this step.

Polyamine biosynthesis, arginine => agmatine => putrescine => spermidine (module M00133, partly present)
Step 1: L-Arginine <=> Agmatine. L-Arginine <=> Agmatine + CO2 (R00566, EC 4.1.1.19). Catalysed by arginine decarboxylase: adiA (XBW1_2294); arginine decarboxylase: speA (XBW1_3946).
Step 2: Agmatine <=> Putrescine. Agmatine + H2O <=> Putrescine + Urea (R01157, EC 3.5.3.11). Catalysed by agmatinase: speB (XBW1_3945).
Step 3: New starting compound: S-Adenosyl-L-methionine <=> S-Adenosylmethioninamine. Reaction R00178. No gene is listed for this step.
Step 4: S-Adenosylmethioninamine + Putrescine <=> Spermidine. Reaction R01920. No gene is listed for this step.

Acylglycerol degradation (module M00098, partly present)
Step 1: Triacylglycerol <=> 1,2-Diacyl-sn-glycerol. Triacylglycerol + H2O <=> 1,2-Diacyl-sn-glycerol + Fatty acid (R02250, EC 3.1.1.3). Catalysed by triacylglycerol lipase: XBW1_3933.
Step 2: 1,2-Diacyl-sn-glycerol <=> 1-Acylglycerol. 1,2-Diacyl-sn-glycerol + H2O <=> 1-Acylglycerol + Fatty acid (R02687, EC 3.1.1.3). Catalysed by triacylglycerol lipase: XBW1_3933.
Step 3: 1-Acylglycerol <=> Glycerol. Reaction R01351. No gene is listed for this step.
